Pathway: 2-Oxocarboxylic acid metabolism - Synechococcus sp. CC9311
KEGG pathway syg01210
Organism: Synechococcus sp. CC9311 (Prokaryotes > Bacteria > Cyanobacteriota > Synechococcus)
Genes are placed on KEGG's reference pathway by orthology. The organism may not use every step.
Class: Pathway map

2-Oxocarboxylic acids, also called 2-oxo acids and alpha-keto acids, are the most elementary set of metabolites that includes pyruvate (2-oxopropanoate), 2-oxobutanoate, oxaloacetate (2-oxosuccinate) and 2-oxoglutarate. This diagram illustrates the architecture of chain extension and modification reaction modules for 2-oxocarboxylic acids. The chain extension module RM001 is a tricarboxylic pathway where acetyl-CoA derived carbon is used to extend the chain length by one. The chain modification modules RM002 (including RM032) and RM033, together with a reductive amination step (RC00006 or RC00036), generate basic and branched-chain amino acids, respectively. The modification module RM030 is used in the biosynthesis of glucosinolates, a class of plant secondary metabolites, for conversion to oxime followed by addition of thio-glucose moiety. Furthermore, the chain extension from 2-oxoadipate to 2-oxosuberate is followed by coenzyme B biosynthesis in methonogenic archaea.

[Valine/isoleucine biosynthesis, pyruvate => valine / 2-oxobutanoate => isoleucine (module M00019, complete in this genome)]
1. Pyruvate => (S)-2-Acetolactate. (S)-2-Acetolactate + CO2 <=> 2 Pyruvate (R00226, EC 2.2.1.6). Catalysed by acetolactate synthase I/II/III large subunit: ilvB (sync_1999); acetolactate synthase I/III small subunit: ilvN (sync_0900).
2. (S)-2-Acetolactate <=> 3-Hydroxy-3-methyl-2-oxobutanoic acid (R05071, EC 1.1.1.86). Catalysed by ketol-acid reductoisomerase: ilvC (sync_0725).
3. 3-Hydroxy-3-methyl-2-oxobutanoic acid => (R)-2,3-Dihydroxy-3-methylbutanoate. (R)-2,3-Dihydroxy-3-methylbutanoate + NADP+ <=> 3-Hydroxy-3-methyl-2-oxobutanoic acid + NADPH + H+ (R04440, EC 1.1.1.86). Catalysed by ketol-acid reductoisomerase: ilvC.
Alternative to steps 2-3: (S)-2-Acetolactate => (R)-2,3-Dihydroxy-3-methylbutanoate. (R)-2,3-Dihydroxy-3-methylbutanoate + NADP+ <=> (S)-2-Acetolactate + NADPH + H+ (R04439, EC 1.1.1.86). Catalysed by ketol-acid reductoisomerase: ilvC.
4. (R)-2,3-Dihydroxy-3-methylbutanoate => 3-Methyl-2-oxobutanoic acid. (R)-2,3-Dihydroxy-3-methylbutanoate <=> 3-Methyl-2-oxobutanoic acid + H2O (R04441, EC 4.2.1.9). Catalysed by dihydroxy-acid dehydratase: ilvD (sync_1692).
5. 3-Methyl-2-oxobutanoic acid <=> L-Valine. L-Valine + 2-Oxoglutarate <=> 3-Methyl-2-oxobutanoic acid + L-Glutamate (R01214, EC 2.6.1.42). Catalysed by branched-chain amino acid aminotransferase: ilvE (sync_1354).
6. New starting compound: 2-Oxobutanoate => (S)-2-Aceto-2-hydroxybutanoate. Pyruvate + 2-Oxobutanoate <=> (S)-2-Aceto-2-hydroxybutanoate + CO2 (R08648, EC 2.2.1.6). Catalysed by acetolactate synthase I/II/III large subunit: ilvB; acetolactate synthase I/III small subunit: ilvN.
7. (S)-2-Aceto-2-hydroxybutanoate <=> (R)-3-Hydroxy-3-methyl-2-oxopentanoate (R05069, EC 1.1.1.86). Catalysed by ketol-acid reductoisomerase: ilvC.
8. (R)-3-Hydroxy-3-methyl-2-oxopentanoate => (R)-2,3-Dihydroxy-3-methylpentanoate. (R)-2,3-Dihydroxy-3-methylpentanoate + NADP+ <=> (R)-3-Hydroxy-3-methyl-2-oxopentanoate + NADPH + H+ (R05068, EC 1.1.1.86). Catalysed by ketol-acid reductoisomerase: ilvC.
9. (R)-2,3-Dihydroxy-3-methylpentanoate => (S)-3-Methyl-2-oxopentanoic acid. (R)-2,3-Dihydroxy-3-methylpentanoate <=> (S)-3-Methyl-2-oxopentanoic acid + H2O (R05070, EC 4.2.1.9). Catalysed by dihydroxy-acid dehydratase: ilvD.
10. (S)-3-Methyl-2-oxopentanoic acid <=> L-Isoleucine. L-Isoleucine + 2-Oxoglutarate <=> (S)-3-Methyl-2-oxopentanoic acid + L-Glutamate (R02199, EC 2.6.1.42). Catalysed by branched-chain amino acid aminotransferase: ilvE.

[Citrate cycle, first carbon oxidation, oxaloacetate => 2-oxoglutarate (module M00010, complete in this genome)]
1. Oxaloacetate + Acetyl-CoA => Citrate. Citrate + CoA <=> Acetyl-CoA + H2O + Oxaloacetate (R00351, EC 2.3.3.1, 2.3.3.5). Catalysed by citrate synthase: citZ (sync_2626).
2. Citrate => Isocitrate. Citrate <=> cis-Aconitate + H2O (R01325, EC 4.2.1.3). Catalysed by aconitate hydratase 2 / 2-methylisocitrate dehydratase: acnB (sync_2910). Then: Isocitrate <=> cis-Aconitate + H2O (R01900, EC 4.2.1.3). Catalysed by aconitate hydratase 2 / 2-methylisocitrate dehydratase: acnB. Alternatively: Citrate <=> Isocitrate (R01324, EC 4.2.1.3). Catalysed by aconitate hydratase 2 / 2-methylisocitrate dehydratase: acnB.
3. Isocitrate => 2-Oxoglutarate. Isocitrate + NADP+ <=> Oxalosuccinate + NADPH + H+ (R01899, EC 1.1.1.42). Catalysed by isocitrate dehydrogenase: icd (sync_0214). Then: Oxalosuccinate <=> 2-Oxoglutarate + CO2 (R00268, EC 1.1.1.42). Catalysed by isocitrate dehydrogenase: icd. Alternatively: Isocitrate + NADP+ <=> 2-Oxoglutarate + CO2 + NADPH + H+ (R00267, EC 1.1.1.42). Catalysed by isocitrate dehydrogenase: icd.

[Ornithine biosynthesis, glutamate => ornithine (module M00028, complete in this genome)]
1. L-Glutamate => N-Acetyl-L-glutamate. Acetyl-CoA + L-Glutamate <=> CoA + N-Acetyl-L-glutamate (R00259, EC 2.3.1.1). Catalysed by glutamate N-acetyltransferase / amino-acid N-acetyltransferase: argJ (sync_2736).
2. N-Acetyl-L-glutamate => N-Acetyl-L-glutamate 5-phosphate. ATP + N-Acetyl-L-glutamate <=> ADP + N-Acetyl-L-glutamate 5-phosphate (R02649, EC 2.7.2.8). Catalysed by acetylglutamate kinase: argB (sync_2029).
3. N-Acetyl-L-glutamate 5-phosphate => N-Acetyl-L-glutamate 5-semialdehyde. N-Acetyl-L-glutamate 5-semialdehyde + Orthophosphate + NADP+ <=> N-Acetyl-L-glutamate 5-phosphate + NADPH + H+ (R03443, EC 1.2.1.38). Catalysed by N-acetyl-gamma-glutamyl-phosphate reductase: argC (sync_1382).
4. N-Acetyl-L-glutamate 5-semialdehyde => N-Acetylornithine. N-Acetylornithine + 2-Oxoglutarate <=> N-Acetyl-L-glutamate 5-semialdehyde + L-Glutamate (R02283, EC 2.6.1.11). Catalysed by acetylornithine/N-succinyldiaminopimelate aminotransferase: sync_0744.
5. N-Acetylornithine => L-Ornithine. N-Acetylornithine + L-Glutamate <=> L-Ornithine + N-Acetyl-L-glutamate (R02282, EC 2.3.1.35). Catalysed by glutamate N-acetyltransferase / amino-acid N-acetyltransferase: argJ.

[Leucine biosynthesis, 2-oxoisovalerate => 2-oxoisocaproate (module M00432, complete in this genome)]
1. 3-Methyl-2-oxobutanoic acid + Acetyl-CoA => alpha-Isopropylmalate. alpha-Isopropylmalate + CoA <=> Acetyl-CoA + 3-Methyl-2-oxobutanoic acid + H2O (R01213, EC 2.3.3.13). Catalysed by 2-isopropylmalate synthase: leuA (sync_0976).
2. alpha-Isopropylmalate => (2R,3S)-3-Isopropylmalate. alpha-Isopropylmalate <=> 2-Isopropylmaleate + H2O (R03968, EC 4.2.1.33). Catalysed by 3-isopropylmalate/(R)-2-methylmalate dehydratase large subunit: leuC (sync_0303); 3-isopropylmalate/(R)-2-methylmalate dehydratase small subunit: leuD (sync_0304). Then: (2R,3S)-3-Isopropylmalate <=> 2-Isopropylmaleate + H2O (R04001, EC 4.2.1.33). Catalysed by 3-isopropylmalate/(R)-2-methylmalate dehydratase large subunit: leuC; 3-isopropylmalate/(R)-2-methylmalate dehydratase small subunit: leuD.
3. (2R,3S)-3-Isopropylmalate => 4-Methyl-2-oxopentanoate. (2R,3S)-3-Isopropylmalate + NAD+ <=> (2S)-2-Isopropyl-3-oxosuccinate + NADH + H+ (R04426, EC 1.1.1.85). Catalysed by 3-isopropylmalate dehydrogenase: leuB (sync_1712). Then: 4-Methyl-2-oxopentanoate + CO2 <=> (2S)-2-Isopropyl-3-oxosuccinate (R01652). Non-enzymatic.

[Isoleucine biosynthesis, pyruvate => 2-oxobutanoate (module M00535, partly present)]
1. Pyruvate => (R)-2-Methylmalate. Reaction R07399. No gene is listed for this step.
2. (R)-2-Methylmalate => 2-Methylmaleate. (R)-2-Methylmalate <=> 2-Methylmaleate + H2O (R03896, EC 4.2.1.35). Catalysed by 3-isopropylmalate/(R)-2-methylmalate dehydratase large subunit: leuC; 3-isopropylmalate/(R)-2-methylmalate dehydratase small subunit: leuD.
3. 2-Methylmaleate => D-erythro-3-Methylmalate. 2-Methylmaleate + H2O <=> D-erythro-3-Methylmalate (R03898, EC 4.2.1.35). Catalysed by 3-isopropylmalate/(R)-2-methylmalate dehydratase large subunit: leuC; 3-isopropylmalate/(R)-2-methylmalate dehydratase small subunit: leuD.
4. D-erythro-3-Methylmalate => 2-Oxobutanoate. 2-Oxobutanoate + CO2 + NADH + H+ <=> D-erythro-3-Methylmalate + NAD+ (R00994, EC 1.1.1.85). Catalysed by 3-isopropylmalate dehydrogenase: leuB.

[Further reactions]
L-Aspartate => 4-Phospho-L-aspartate. ATP + L-Aspartate <=> ADP + 4-Phospho-L-aspartate (R00480, EC 2.7.2.4). Catalysed by aspartate kinase: sync_0075.
4-Phospho-L-aspartate => L-Aspartate 4-semialdehyde. L-Aspartate 4-semialdehyde + Orthophosphate + NADP+ <=> 4-Phospho-L-aspartate + NADPH + H+ (R02291, EC 1.2.1.11). Catalysed by aspartate-semialdehyde dehydrogenase: asd (sync_0067).
Links 2-Oxoglutarate + L-Phenylalanine and L-Glutamate + Phenylpyruvate. L-Phenylalanine + 2-Oxoglutarate <=> Phenylpyruvate + L-Glutamate (R00694, EC 2.6.1.1). Catalysed by aspartate aminotransferase: aspC (sync_1671).
Links 2-Oxoglutarate + L-Tyrosine and L-Glutamate + 3-(4-Hydroxyphenyl)pyruvate. L-Tyrosine + 2-Oxoglutarate <=> 3-(4-Hydroxyphenyl)pyruvate + L-Glutamate (R00734, EC 2.6.1.1). Catalysed by aspartate aminotransferase: aspC.
2-Oxoglutarate => Succinyl-CoA. 2-Oxoglutarate + CoA + NAD+ <=> Succinyl-CoA + CO2 + NADH + H+ (R08549, EC 1.2.1.105). Catalysed by dihydrolipoyl dehydrogenase: lpdA (sync_0750).
2-Oxoadipate => Glutaryl-CoA. 2-Oxoadipate + CoA + NAD+ <=> Glutaryl-CoA + CO2 + NADH + H+ (R01933, EC 1.2.1.-). Catalysed by dihydrolipoyl dehydrogenase: lpdA.
Pyruvate => Acetyl-CoA. Pyruvate + CoA + NAD+ <=> Acetyl-CoA + CO2 + NADH + H+ (R00209, EC 1.2.1.104). Catalysed by pyruvate dehydrogenase E1 component subunit alpha: pdhA (sync_0764); pyruvate dehydrogenase E1 component subunit beta: pdhB (sync_1590); dihydrolipoyl dehydrogenase: lpdA; pyruvate dehydrogenase E2 component (dihydrolipoyllysine-residue acetyltransferase): sync_0617.
(S)-2-Acetolactate => (R)-Acetoin. (S)-2-Acetolactate <=> (R)-Acetoin + CO2 (R02948, EC 4.1.1.5). Catalysed by acetolactate decarboxylase: budA (sync_0772).
3-Methyl-2-oxobutanoic acid => 2-Methylpropanoyl-CoA. 3-Methyl-2-oxobutanoic acid + CoA + NAD+ <=> 2-Methylpropanoyl-CoA + CO2 + NADH + H+ (R01210, EC 1.2.1.25). Catalysed by dihydrolipoyl dehydrogenase: lpdA.
2-Oxobutanoate <=> (S)-2-Aminobutanoate. (S)-2-Aminobutanoate + 2-Oxoglutarate <=> 2-Oxobutanoate + L-Glutamate (R10991, EC 2.6.1.42). Catalysed by branched-chain amino acid aminotransferase: ilvE.
(S)-3-Methyl-2-oxopentanoic acid => (S)-2-Methylbutanoyl-CoA. (S)-3-Methyl-2-oxopentanoic acid + CoA + NAD+ <=> (S)-2-Methylbutanoyl-CoA + CO2 + NADH + H+ (R03171, EC 1.2.1.25). Catalysed by dihydrolipoyl dehydrogenase: lpdA.
Oxaloacetate <=> L-Aspartate. L-Aspartate + 2-Oxoglutarate <=> Oxaloacetate + L-Glutamate (R00355, EC 2.6.1.1). Catalysed by aspartate aminotransferase: aspC.
alpha-Isopropylmalate => (2R,3S)-3-Isopropylmalate. (2R,3S)-3-Isopropylmalate <=> alpha-Isopropylmalate (R10170, EC 4.2.1.33). Catalysed by 3-isopropylmalate/(R)-2-methylmalate dehydratase large subunit: leuC; 3-isopropylmalate/(R)-2-methylmalate dehydratase small subunit: leuD.
(2R,3S)-3-Isopropylmalate => 4-Methyl-2-oxopentanoate. (2R,3S)-3-Isopropylmalate + NAD+ <=> 4-Methyl-2-oxopentanoate + CO2 + NADH + H+ (R10052, EC 1.1.1.85). Catalysed by 3-isopropylmalate dehydrogenase: leuB.
4-Methyl-2-oxopentanoate <=> L-Leucine. L-Leucine + 2-Oxoglutarate <=> 4-Methyl-2-oxopentanoate + L-Glutamate (R01090, EC 2.6.1.42). Catalysed by branched-chain amino acid aminotransferase: ilvE.
4-Methyl-2-oxopentanoate => 3-Methylbutanoyl-CoA. 4-Methyl-2-oxopentanoate + CoA + NAD+ <=> 3-Methylbutanoyl-CoA + CO2 + NADH + H+ (R01651, EC 1.2.1.25). Catalysed by dihydrolipoyl dehydrogenase: lpdA.
L-Alanine <=> Pyruvate. L-Alanine + Glyoxylate <=> Pyruvate + Glycine (R00369, EC 2.6.1.44). Catalysed by alanine-glyoxylate transaminase / serine-glyoxylate transaminase / serine-pyruvate transaminase: sync_1566.
2-(2'-Methylthio)ethylmalic acid <=> 3-(2'-Methylthio)ethylmalic acid (R08620, EC 4.2.1.170). Catalysed by 3-isopropylmalate/(R)-2-methylmalate dehydratase large subunit: leuC.
Links 2-Oxo-5-methylthiopentanoic acid and Homomethionine. 2-Oxo-5-methylthiopentanoic acid + L-Amino acid <=> Homomethionine + 2-Oxo acid (R08622, EC 2.6.1.-). Catalysed by branched-chain amino acid aminotransferase: ilvE.
2-(3'-Methylthio)propylmalic acid <=> 3-(3'-Methylthio)propylmalic acid (R08624, EC 4.2.1.170). Catalysed by 3-isopropylmalate/(R)-2-methylmalate dehydratase large subunit: leuC.
Links 2-Oxo-6-methylthiohexanoic acid and Dihomomethionine. 2-Oxo-6-methylthiohexanoic acid + L-Amino acid <=> Dihomomethionine + 2-Oxo acid (R08626, EC 2.6.1.-). Catalysed by branched-chain amino acid aminotransferase: ilvE.
2-(4'-Methylthio)butylmalic acid <=> 3-(4'-Methylthio)butylmalic acid (R08628, EC 4.2.1.170). Catalysed by 3-isopropylmalate/(R)-2-methylmalate dehydratase large subunit: leuC.
2-(5'-Methylthio)pentylmalic acid <=> 3-(5'-Methylthio)pentylmalic acid (R08634, EC 4.2.1.170). Catalysed by 3-isopropylmalate/(R)-2-methylmalate dehydratase large subunit: leuC.
2-(6'-Methylthio)hexylmalic acid <=> 3-(6'-Methylthio)hexylmalic acid (R08641, EC 4.2.1.170). Catalysed by 3-isopropylmalate/(R)-2-methylmalate dehydratase large subunit: leuC.
2-(7'-Methylthio)heptylmalic acid <=> 3-(7'-Methylthio)heptylmalic acid (R08645, EC 4.2.1.170). Catalysed by 3-isopropylmalate/(R)-2-methylmalate dehydratase large subunit: leuC.

[Modules complete in this genome]
Valine/isoleucine biosynthesis, pyruvate => valine / 2-oxobutanoate => isoleucine (M00019)
Ornithine biosynthesis, glutamate => ornithine (M00028)
Citrate cycle, first carbon oxidation, oxaloacetate => 2-oxoglutarate (M00010)
Leucine biosynthesis, 2-oxoisovalerate => 2-oxoisocaproate (M00432)
Pyruvate oxidation, pyruvate => acetyl-CoA (M00307)

[Related pathways]
Citrate cycle (TCA cycle); Arginine biosynthesis; Alanine, aspartate and glutamate metabolism; Glycine, serine and threonine metabolism; Cysteine and methionine metabolism; Valine, leucine and isoleucine biosynthesis; Lysine biosynthesis; Lysine degradation; Pyruvate metabolism; Propanoate metabolism; Methane metabolism
